Purine and Pyrimidine Biosynthesis in an organism or community that the file does not name
Subsystem of 17514 (SBRG/Pseudomonas_putida_GEMs), a genome-scale metabolic model of an organism or community that the file does not name. It holds 22 reactions and 22 genes.
The model file names no subsystems; reactions are grouped by the subsystem or pathway that their identifiers have in BiGG, VMH, KEGG or MetaCyc, so a group may be only a fragment of its pathway.

reaction | equation | compartment | EC | gene rule | PMID
ADSS: adenylosuccinate synthase | L-Aspartate + GTP + IMP → N6-(1,2-Dicarboxyethyl)-AMP + GDP + 2 H+ + Phosphate | cytosol | 6.3.4.4 | PP_4889 | -
ADSL1r: adenylsuccinate lyase | N6-(1,2-Dicarboxyethyl)-AMP ⇌ AMP + Fumarate | cytosol | 4.3.2.2 | PP_4016 | -
ADSL2r: adenylosuccinate lyase | (S)-2-[5-Amino-1-(5-phospho-D-ribosyl)imidazole-4-carboxamido]succinate ⇌ 5-Amino-1-(5-Phospho-D-ribosyl)imidazole-4-carboxamide + Fumarate | cytosol | 4.3.2.2 | PP_4016 | -
AICART: phosphoribosylaminoimidazolecarboxamide formyltransferase | 10-Formyltetrahydrofolate + 5-Amino-1-(5-Phospho-D-ribosyl)imidazole-4-carboxamide ⇌ 5-Formamido-1-(5-phospho-D-ribosyl)imidazole-4-carboxamide + 5,6,7,8-Tetrahydrofolate | cytosol | 2.1.2.3 | PP_4822 | -
IMPC: IMP cyclohydrolase | H2O + IMP ⇌ 5-Formamido-1-(5-phospho-D-ribosyl)imidazole-4-carboxamide | cytosol | 3.5.4.10 | PP_4822 | -
GARFT: phosphoribosylglycinamide formyltransferase | 10-Formyltetrahydrofolate + N1-(5-Phospho-D-ribosyl)glycinamide ⇌ N2-Formyl-N1-(5-phospho-D-ribosyl)glycinamide + H+ + 5,6,7,8-Tetrahydrofolate | cytosol | 2.1.2.2 | PP_1664 or 12633_01084 | -
PRFGS: phosphoribosylformylglycinamidine synthase | ATP + N2-Formyl-N1-(5-phospho-D-ribosyl)glycinamide + L-Glutamine + H2O → ADP + 2-(Formamido)-N1-(5-phospho-D-ribosyl)acetamidine + L-Glutamate + H+ + Phosphate | cytosol | 6.3.5.3 | PP_1037 | -
PRAIS: phosphoribosylaminoimidazole synthase | ATP + 2-(Formamido)-N1-(5-phospho-D-ribosyl)acetamidine → ADP + 5-amino-1-(5-phospho-D-ribosyl)imidazole + 2 H+ + Phosphate | cytosol | 6.3.3.1 | PP_1665 | -
AIRC2: phosphoribosylaminoimidazole carboxylase | 5-amino-1-(5-phospho-D-ribosyl)imidazole + ATP + Bicarbonate → 5-phosphoribosyl-5-carboxyaminoimidazole + ADP + H+ + Phosphate | cytosol | 6.3.4.18 | PP_5335 | -
AIRC3: phosphoribosylaminoimidazole carboxylase mutase rxn | 5-amino-1-(5-phospho-D-ribosyl)imidazole-4-carboxylate ⇌ 5-phosphoribosyl-5-carboxyaminoimidazole | cytosol | 5.4.99.18 | PP_5336 | -
DHORDfum: Fumarate dependent DHORD | (S)-Dihydroorotate + Fumarate → Orotate + Succinate | cytosol | 1.3.98.1 | PP_2095 | -
ORPT: orotate phosphoribosyltransferase | Orotidine 5'-phosphate + Diphosphate ⇌ Orotate + 5-Phospho-alpha-D-ribose 1-diphosphate | cytosol | 2.4.2.10 | PP_5291 or 12633_00396 | -
GLUPRT: glutamine phosphoribosyldiphosphate amidotransferase | L-Glutamine + H2O + 5-Phospho-alpha-D-ribose 1-diphosphate → L-Glutamate + Diphosphate + 5-Phospho-beta-D-ribosylamine | cytosol | 2.4.2.14 | PP_2000 | -
ASPCT: aspartate carbamoyltransferase | L-Aspartate + Carbamoyl phosphate → N-Carbamoyl-L-aspartate + H+ + Phosphate | cytosol | 2.1.3.2 | PP_4998 and PP_4999 | -
DHORTS: dihydroorotase | (S)-Dihydroorotate + H2O ⇌ N-Carbamoyl-L-aspartate + H+ | cytosol | 3.5.2.3 | PP_1086 | -
CTPS2: CTP synthase glutamine | ATP + L-Glutamine + H2O + UTP → ADP + CTP + L-Glutamate + 2 H+ + Phosphate | cytosol | 6.3.4.2 | PP_1610 | -
DHORD2: dihydoorotic acid dehydrogenase quinone8 | (S)-Dihydroorotate + Ubiquinone-8 → Orotate + Ubiquinol-8 | cytosol | 1.3.3.1 | PP_2095 | -
IMPD: IMP dehydrogenase | H2O + IMP + Nicotinamide adenine dinucleotide → H+ + Nicotinamide adenine dinucleotide - reduced + Xanthosine 5'-phosphate | cytosol | 1.1.1.205 | PP_1031 | -
GMPS2: GMP synthase | ATP + L-Glutamine + H2O + Xanthosine 5'-phosphate → AMP + L-Glutamate + GMP + 2 H+ + Diphosphate | cytosol | 6.3.5.2 | PP_1032 | -
GMPS: GMP synthase | ATP + Ammonium + Xanthosine 5'-phosphate → AMP + GMP + 2 H+ + Diphosphate | cytosol | 6.3.5.2 | 12633_01404 | -
OMPDC: orotidine 5 phosphate decarboxylase | H+ + Orotidine 5'-phosphate → CO2 + UMP | cytosol | 4.1.1.23 | PP_1815 | -
PRASCSi: phosphoribosylaminoimidazolesuccinocarboxamide synthase | 5-amino-1-(5-phospho-D-ribosyl)imidazole-4-carboxylate + L-Aspartate + ATP → (S)-2-[5-Amino-1-(5-phospho-D-ribosyl)imidazole-4-carboxamido]succinate + ADP + H+ + Phosphate | cytosol | 6.3.2.6 | PP_1240 | -

Genes: PP_4016, PP_4889, PP_4822, PP_5335, PP_5336, PP_4998, PP_4999, PP_1610, PP_2095, PP_1086, PP_1664, 12633_01084, PP_2000, PP_1032, PP_1031, PP_1815, PP_5291, 12633_00396, PP_1665, PP_1240, PP_1037, 12633_01404